PlantCoreMetabolism v2.0.0 (cropsinsilico/tissue-specific-FBA-models): removalofsuperoxideradicals
Organism: an organism or community that the file does not name
3 reactions.

1. CATAL-RXN:Catalase (CATAL_RXN_x), EC 1.11.1.6
   2 HYDROGEN-PEROXIDE → 2 H2O + OXYGEN-MOLECULE  (peroxisome)

2. SUPEROX-DISMUT-RXN:Superoxide dismutase (SUPEROX_DISMUT_RXN_p), EC 1.15.1.1
   2 SUPER-OXIDE + 2 H+ → HYDROGEN-PEROXIDE + OXYGEN-MOLECULE  (plastid)

3. SUPEROX-DISMUT-RXN:Superoxide dismutase (SUPEROX_DISMUT_RXN_c), EC 1.15.1.1
   2 SUPER-OXIDE + 2 H+ → OXYGEN-MOLECULE + HYDROGEN-PEROXIDE  (cytoplasm)